blankName (saracardoso/Metabolic_Models), a genome-scale metabolic model of Homo sapiens: subsystems with one or two reactions

Fatty acid desaturation (odd-chain)
1. MAR02288, EC 1.14.19.1
   H+ + heptadecanoyl-CoA + NADPH + O2 => (10Z)-heptadecenoyl-CoA + 2 H2O + NADP+  (cytosol)
   Genes: SCD or SCD5
2. MAR02289, EC 1.14.19.1
   H+ + heptadecanoyl-CoA + NADPH + O2 => 9-heptadecenoyl-CoA + 2 H2O + NADP+  (cytosol)
   Genes: SCD or SCD5 Closed in the default model.

Lipoic acid metabolism
1. MAR06397, EC 1.8.1.4
   H+ + lipoic acid + NADH => dihydrolipoate + NAD+  (cytosol)
   Genes: DLD Closed in the default model.

Beta oxidation of odd-chain fatty acids (peroxisomal)
1. MAR03056
   10 CoA + 10 H2O + 10 NAD+ + 10 O2 + tricosanoyl-CoA => 10 acetyl-CoA + 10 H+ + 10 H2O2 + 10 NADH + propanoyl-CoA  (peroxisome)
   Evidence: PMID 16756494 Closed in the default model.

Urea cycle
1. Carbon-Dioxide:Ammonia Ligase (ADP-Forming, Carbamate-Phosphorylating) (MAR02006), EC 6.3.4.16
   2 ATP + CO2 + H2O + NH4+ => 2 ADP + carbamoyl-phosphate + 3 H+ + Pi  (mitochondria)
   Genes: CPS1
   Evidence: PMID 15897806, 175068, 2893372, 3886433, 4347313, 7248316 Closed in the default model.
2. RE0691C (MAR02527)
   4-aminobutanal <=> 1-pyrroline + H2O  (cytosol)
   Evidence: PMID 10047787, 7040832

Vitamin C metabolism
1. RE2898C (MAR03265), EC 1.1.1.188
   monodehydroascorbate => dehydroascorbic acid + H+  (cytosol)
   Evidence: PMID 11160563

Vitamin B2 metabolism
1. FAD Diphosphatase (MAR08968)
   FAD + H2O => AMP + 2 H+ + FMN  (extracellular)
   Genes: ENPP1

CoA catabolism
1. Lysosomal Acid Phosphorylase (CoA) (MAR08978)
   H2O + CoA => Pi + dephospho-CoA  (extracellular) Closed in the default model.

Hippurate metabolism
1. Benzoyl Coenzyme A Formation (MAR10457)
   ATP + CoA + benzoate => AMP + PPi + Benzoyl Coenzyme A  (mitochondria)
   Evidence: PMID 20849615, 23342949
2. Hippurate (Benzoylglycinate) Formation (MAR10458)
   glycine + Benzoyl Coenzyme A => CoA + H+ + hippurate  (mitochondria)
   Evidence: PMID 20849615, 23342949